Organism: Escherichia coli K-12 MG1655
Source: ECMDB

Reactions of these enzymes among the pathway's metabolites:
1. Dihydroxyacetone phosphate + Hydrogen Ion + NADPH => NADP + Glycerol 3-phosphate; enzyme: Glycerol-3-phosphate dehydrogenase [NAD(P)+] (gpsA)
2. DG(19:1(9Z)/18:1(9Z)/0:0) + Hydrogen Ion + Cytidine triphosphate => Pyrophosphate + CDP-DG(19:1(9Z)/18:1(9Z)); enzyme: Phosphatidate cytidylyltransferase (cdsA)
3. CDP-DG(19:1(9Z)/18:1(9Z)) + Glycerol 3-phosphate => Hydrogen Ion + Cytidine monophosphate + PGP(18:1(9Z)/18:1(9Z)); enzyme: CDP-diacylglycerol--glycerol-3-phosphate 3-phosphatidyltransferase (pgsA)
4. CDP-DG(19:1(9Z)/18:1(9Z)) + Glycerol 3-phosphate => PGP(16:0/16:0) + Cytidine monophosphate + Hydrogen Ion; enzyme: CDP-diacylglycerol--glycerol-3-phosphate 3-phosphatidyltransferase (pgsA)
5. PGP(16:0/16:0) + Water => PG(16:0/16:0) + Phosphate; enzyme: Phosphatidylglycerophosphatase A (pgpA), Phosphatidylglycerophosphatase B (pgpB)
6. PS(14:0/16:1(9Z)) + Hydrogen Ion => Carbon dioxide + PE(14:0/16:1(9Z)); enzyme: Phosphatidylserine decarboxylase proenzyme (psd)
7. PG(16:0/16:0) + PE(14:0/16:1(9Z)) => Ethanolamine + CL(16:0/16:0/14:0/16:1(9Z)); enzyme: Cardiolipin synthase C (clsC)

Proteins:
1-acyl-sn-glycerol-3-phosphate acyltransferase (plsC, b3018, P26647); Acyl carrier protein (acpP, b1094, P0A6A8); CDP-diacylglycerol--glycerol-3-phosphate 3-phosphatidyltransferase (pgsA, b1912, P0ABF8); CDP-diacylglycerol--serine O-phosphatidyltransferase (pssA, b2585, P23830); Cardiolipin synthase C (clsC, b1046, P75919); Glycerol-3-phosphate acyltransferase (plsB, b4041, P0A7A7); Glycerol-3-phosphate dehydrogenase [NAD(P)+] (gpsA, b3608, P0A6S7); Phosphatidate cytidylyltransferase (cdsA, b0175, P0ABG1); Phosphatidylglycerophosphatase A (pgpA, b0418, P18200); Phosphatidylglycerophosphatase B (pgpB, b1278, P0A924); Phosphatidylserine decarboxylase proenzyme (psd, b4160, P0A8K1)

Metabolites:
CDP-DG(19:1(9Z)/18:1(9Z)); CL(16:0/16:0/14:0/16:1(9Z)); Carbon dioxide; Coenzyme A; Cytidine monophosphate; Cytidine triphosphate; DG(19:1(9Z)/18:1(9Z)/0:0); Dihydroxyacetone phosphate; Ethanolamine; Glycerol 3-phosphate; Hydrogen ion; L-Serine; LPA(18:1(9Z)/0:0); NADP; NADPH; Octadecenoyl-CoA (N-C18:1CoA); PE(14:0/16:1(9Z)); PG(16:0/16:0); PGP(16:0/16:0); PGP(18:1(9Z)/18:1(9Z)); PS(14:0/16:1(9Z)); PS(19:iso/18:1(9Z)); Phosphate; Pyrophosphate; Stearoyl-CoA; Water

Pathway: phospholipid biosynthesis CL(16:0/16:0/14:0/16:1(9Z)) (PW001252)